# Terpenoid backbone biosynthesis - Methanosarcina siciliae HI350
KEGG pathway msz00900
Organism: Methanosarcina siciliae HI350 (Prokaryotes > Archaea > Methanobacteriota > Methanosarcina)
Derived from the reference map by orthology, which does not show that the pathway is active here.
Class: Metabolism > Metabolism of terpenoids and polyketides

## C5 isoprenoid biosynthesis, mevalonate pathway, archaea (module M00849, complete in this genome)
1. Acetyl-CoA <=> Acetoacetyl-CoA. 2 Acetyl-CoA <=> CoA + Acetoacetyl-CoA (R00238, EC 2.3.1.9). Catalysed by acetyl-CoA C-acetyltransferase: MSSIH_3315.
2. Acetoacetyl-CoA + Acetyl-CoA => (S)-3-Hydroxy-3-methylglutaryl-CoA. (S)-3-Hydroxy-3-methylglutaryl-CoA + CoA <=> Acetyl-CoA + H2O + Acetoacetyl-CoA (R01978, EC 2.3.3.10). Catalysed by hydroxymethylglutaryl-CoA synthase: MSSIH_3314.
3. (S)-3-Hydroxy-3-methylglutaryl-CoA => (R)-Mevalonate. (R)-Mevalonate + CoA + 2 NADP+ <=> (S)-3-Hydroxy-3-methylglutaryl-CoA + 2 NADPH + 2 H+ (R02082, EC 1.1.1.34). Catalysed by hydroxymethylglutaryl-CoA reductase (NADPH): MSSIH_2606.
4. (R)-Mevalonate => (R)-5-Phosphomevalonate. ATP + (R)-Mevalonate <=> ADP + (R)-5-Phosphomevalonate (R02245, EC 2.7.1.36). Catalysed by mevalonate kinase: MSSIH_0493.
5. (R)-5-Phosphomevalonate => trans-Anhydromevalonate 5-phosphate. (R)-5-Phosphomevalonate <=> trans-Anhydromevalonate 5-phosphate + H2O (R12894, EC 4.2.1.182). Catalysed by phosphomecalonate degydratase small subunit: MSSIH_0199; phosphomecalonate degydratase large subunit: MSSIH_0200.
6. trans-Anhydromevalonate 5-phosphate => Isopentenyl phosphate. trans-Anhydromevalonate 5-phosphate <=> Isopentenyl phosphate + CO2 (R12895, EC 4.1.1.126). Catalysed by flavin prenyltransferase: MSSIH_0600; anhydromevalonate phosphate decarboxylase: MSSIH_0201.
7. From the product of step 3: (R)-Mevalonate => (R)-Mevalonate 3-phosphate. Reaction R10779. No gene is listed for this step.
8. (R)-Mevalonate 3-phosphate => (R)-Mevalonate 3,5-bisphosphate. Reaction R10780. No gene is listed for this step.
9. (R)-Mevalonate 3,5-bisphosphate => Isopentenyl phosphate. Reaction R10781. No gene is listed for this step.
10. Isopentenyl phosphate => Isopentenyl diphosphate. ATP + Isopentenyl phosphate <=> ADP + Isopentenyl diphosphate (R10093, EC 2.7.4.26). Catalysed by isopentenyl phosphate kinase: MSSIH_0494.
11. Isopentenyl diphosphate <=> Dimethylallyl diphosphate (R01123, EC 5.3.3.2). Catalysed by isopentenyl-diphosphate Delta-isomerase: MSSIH_0495.

## C10-C20 isoprenoid biosynthesis, bacteria (module M00364, complete in this genome)
1. Dimethylallyl diphosphate + Isopentenyl diphosphate => Geranyl diphosphate. Dimethylallyl diphosphate + Isopentenyl diphosphate <=> Diphosphate + Geranyl diphosphate (R01658, EC 2.5.1.1). Catalysed by geranylgeranyl diphosphate synthase, type I: MSSIH_0497.
2. Geranyl diphosphate + Isopentenyl diphosphate => trans,trans-Farnesyl diphosphate. Geranyl diphosphate + Isopentenyl diphosphate <=> Diphosphate + trans,trans-Farnesyl diphosphate (R02003, EC 2.5.1.10). Catalysed by geranylgeranyl diphosphate synthase, type I: MSSIH_0497.
3. trans,trans-Farnesyl diphosphate + Isopentenyl diphosphate => Geranylgeranyl diphosphate. trans,trans-Farnesyl diphosphate + Isopentenyl diphosphate <=> Diphosphate + Geranylgeranyl diphosphate (R02061, EC 2.5.1.29). Catalysed by geranylgeranyl diphosphate synthase, type I: MSSIH_0497.

## Further reactions
* trans,trans-Farnesyl diphosphate => di-trans,poly-cis-Undecaprenyl diphosphate. trans,trans-Farnesyl diphosphate + 8 Isopentenyl diphosphate <=> di-trans,poly-cis-Undecaprenyl diphosphate + 8 Diphosphate (R06447, EC 2.5.1.31). Catalysed by undecaprenyl diphosphate synthase: MSSIH_1877, MSSIH_3624.
* trans,trans-Farnesyl diphosphate => all-trans-Octaprenyl diphosphate. trans,trans-Farnesyl diphosphate + 5 Isopentenyl diphosphate <=> all-trans-Octaprenyl diphosphate + 5 Diphosphate (R09248, EC 2.5.1.90). Catalysed by octaprenyl-diphosphate synthase: MSSIH_3452.
* Geranylgeranyl diphosphate => tritrans,heptacis-Undecaprenyl diphosphate. Geranylgeranyl diphosphate + 7 Isopentenyl diphosphate <=> 7 Diphosphate + tritrans,heptacis-Undecaprenyl diphosphate (R09730, EC 2.5.1.89). Catalysed by tritrans,polycis-undecaprenyl-diphosphate synthase [geranylgeranyl-diphosphate specific]: MSSIH_3076.

## Modules complete in this genome
* C10-C20 isoprenoid biosynthesis, bacteria (M00364)
* C10-C20 isoprenoid biosynthesis, archaea (M00365)
* C5 isoprenoid biosynthesis, mevalonate pathway, archaea (M00849)
